AGORA 1.03 Streptococcus parauberis KCTC 11537: Lysine metabolism
Organism: Streptococcus parauberis KCTC 11537
8 reactions and 4 genes.

1. Lysine biosynthesis AAA pathway 2/AcetylCoA to Lysine
   N2-Acetyl-L-aminoadipyl-delta-phosphate + Nicotinamide adenine dinucleotide phosphate - reduced => N2-Acetyl-L-aminoadipate semialdehyde + Nicotinamide adenine dinucleotide phosphate + hydrogenphosphate  (cytosol)
   Genes: g.3766.peg.2036

2. N-acetyl-L,L-diaminopimelate deacetylase irreversible
   Water + N6-Acetyl-LL-2,6-diaminoheptanedioate => LL-2,6-Diaminoheptanedioate + acetate  (cytosol)
   Genes: g.3766.peg.1532

3. diaminopimelate epimerase, EC 5.1.1.7
   LL-2,6-Diaminoheptanedioate <=> meso-2,6-Diaminoheptanedioate  (cytosol)

4. diaminopimelate decarboxylase, EC 4.1.1.20
   meso-2,6-Diaminoheptanedioate + proton => carbon dioxide + L-lysinium(1+)  (cytosol)
   Genes: g.3766.peg.349

5. Dihydrodipicolinate reductase (NADPH), reversible
   2,3-Dihydrodipicolinate + proton + Nicotinamide adenine dinucleotide phosphate - reduced <=> Nicotinamide adenine dinucleotide phosphate + 2,3,4,5-Tetrahydrodipicolinate  (cytosol)

6. L,L-diaminopimelate aminotransferase (irreversible)
   L-glutamate(1-) + Water + proton + 2,3,4,5-Tetrahydrodipicolinate => LL-2,6-Diaminoheptanedioate + 2-Oxoglutarate  (cytosol)

7. Acetyl-L,L-diaminopimelate aminotransferase
   2-Oxoglutarate + N6-Acetyl-LL-2,6-diaminoheptanedioate <=> N Acetyl L 2 amino 6 oxopimelate + L-glutamate(1-)  (cytosol)
   Genes: g.3766.peg.1015

8. L-2-Amino-6-oxopimelate conversion to 2,3,4,5-Tetrahydrodipicolinate (spontaneous)
   L-2-Amino-6-oxopimelate => Water + proton + 2,3,4,5-Tetrahydrodipicolinate  (cytosol)
   Genes: unknown gene